Nitrotoluene degradation in Nocardia veterana NBRC 100344
Subsystem of 1206743.4 (emmamglass/ProbioticsAndWomensHealth), a genome-scale metabolic model of Nocardia veterana NBRC 100344. It holds 4 reactions and 4 genes.
The model file names no subsystems; reactions are grouped by the subsystem or pathway that their identifiers have in BiGG, VMH, KEGG or MetaCyc, so a group may be only a fragment of its pathway.
Identifiers like ntp:CRH09_38875 are KEGG genes, often of other species, which seem to stand in for this genome's matching genes.

1. rxn07804, EC 1.-.-.-
   Trinitrotoluene + 2 NADPH + 2 H+ ⇌ 4-Hydroxylamino-2,6-dinitrotoluene + H2O + 2 NADP  (cytosol)
   Genes: ntp:CRH09_38875 or bca:BCE_3675 or care:LT85_0244

2. rxn07807, EC 1.-.-.-
   2 NADH + 2 H+ + Trinitrotoluene ⇌ H2O + 2 NAD + 4-Hydroxylamino-2,6-dinitrotoluene  (cytosol)
   Genes: ntp:CRH09_38875 or bca:BCE_3675 or care:LT85_0244

3. rxn07832, EC 1.-.-.-
   2 NADH + 2 H+ + Trinitrotoluene ⇌ 2-Hydroxylamino-4,6-dinitrotoluene + H2O + 2 NAD  (cytosol)
   Genes: ntp:CRH09_38875 or bca:BCE_3675 or care:LT85_0244

4. acetyl-CoA:2,4-diamino-6-nitrotoluene N-acetyltransferase, EC 2.3.1.5
   2,4-Diamino-6-nitrotoluene + Acetyl-CoA → 4-Acetamido-2-amino-6-nitrotoluene + CoA  (cytosol)
   Genes: msa:Mycsm_00165